One subsystem of Gut microbiome atlas model msp_0236, a genome-scale metabolic model of [Eubacterium] ventriosum (metagenomic species pangenome msp_0236): 16 reactions.
The model file names no subsystems; reactions are grouped by the subsystem or pathway that their identifiers have in BiGG, VMH, KEGG or MetaCyc, so a group may be only a fragment of its pathway.

- H2O + Acetyl-CoA + 2-Oxoglutarate => CoA + H+ + Homocitrate in the cytosol. 2-Hydroxybutane-1,2,4-tricarboxylate 2-oxoglutarate-lyase (EC 2.3.3.14, 4.1.3.21), no gene assigned.
- 2-Oxoglutarate + L-2-Aminoadipate <=> L-Glutamate + 2-Oxoadipate in the cytosol. L-2-Aminoadipate:2-oxoglutarate aminotransferase (EC 2.6.1.39), no gene assigned.
- 2-Oxoglutarate + N-acetyl-LL-2,6-diaminopimelate <=> L-Glutamate + L-2-Acetamido-6-oxopimelate in the cytosol. Acetyl-L,L-diaminopimelate aminotransferase (EC 2.6.1.-), no gene assigned.
- 2-Oxoglutarate + N-Succinyl-L-2,6-diaminopimelate <=> L-Glutamate + N-Succinyl-L-2-amino-6-oxopimelate in the cytosol. N-Succinyl-L-2,6-diaminoheptanedioate:2-ocoglytarate (EC 2.6.1.17), no gene assigned.
- H2O + Acetyl-CoA + tetrahydrodipicolinate <=> CoA + L-2-Acetamido-6-oxopimelate in the cytosol. Acetyl-CoA:L-2,3,4,5-tetrahydrodipicolinate N2-acetyltransferase (EC 2.3.1.89), no gene assigned.
- H2O + N-acetyl-LL-2,6-diaminopimelate => Acetate + LL-2,6-Diaminopimelate in the cytosol. N6-Acetyl-LL-2,6-diaminoheptanedioate amidohydrolase (EC 3.5.1.47), no gene assigned.
- H2O + N-Succinyl-L-2,6-diaminopimelate <=> Succinate + LL-2,6-Diaminopimelate in the cytosol. N-Succinyl-LL-2,6-diaminoheptanedioate amidohydrolase (EC 3.5.1.18), no gene assigned.
- LL-2,6-Diaminopimelate <=> meso-2,6-Diaminopimelate in the cytosol. LL-2,6-Diaminoheptanedioate 2-epimerase (EC 5.1.1.7), no gene assigned.
- H+ + meso-2,6-Diaminopimelate => CO2 + L-Lysine in the cytosol. meso-2,6-Diaminoheptanedioate carboxy-lyase (EC 4.1.1.20), no gene assigned.
- NADH + 2-Oxoglutarate + L-Lysine + H+ => H2O + NAD + Saccharopine in the cytosol. N6-(L-1,3-Dicarboxypropyl)-L-lysine:NAD+ oxidoreductase (EC 1.5.1.7), no gene assigned.
- H2O + NADP + meso-2,6-Diaminopimelate <=> NADPH + NH3 + H+ + L-2-Amino-6-oxopimelate in the cytosol. meso-2,6-diaminoheptanedioate:NADP+ oxidoreductase (deaminating) (EC 1.4.1.16), no gene assigned.
- ATP + meso-2,6-Diaminopimelate + UDP-N-acetylmuramoyl-L-alanyl-D-glutamate => ADP + Phosphate + H+ + UDP-N-acetylmuramoyl-L-alanyl-D-gamma-glutamyl-meso-2-6-diaminopimelate in the cytosol. UDP-N-acetylmuramoyl-L-alanyl-D-glutamate:meso-2,6- (EC 6.3.2.13), no gene assigned.
- ATP + Ala-Ala + UDP-N-acetylmuramoyl-L-alanyl-D-gamma-glutamyl-meso-2-6-diaminopimelate => ADP + Phosphate + H+ + UDP-N-acetylmuramoyl-L-alanyl-D-glutamyl-6-carboxy-L-lysyl-D-alanyl- D-alanine in the cytosol. UDP-N-acetylmuramoyl-L-alanyl-D-glutamyl-meso-2,6- (EC 6.3.2.10, 6.3.2.15), no gene assigned.
- 2-Oxoglutarate + LL-2,6-Diaminopimelate => H2O + L-Glutamate + H+ + tetrahydrodipicolinate in the cytosol. LL-2,6-diaminoheptanedioate:2-oxoglutarate aminotransferase (EC 2.6.1.83), no gene assigned.
- NAD + tetrahydrodipicolinate <=> NADH + H+ + Dihydrodipicolinate in the cytosol. 2,3,4,5-Tetrahydrodipicolinate:NAD+ oxidoreductase (EC 1.3.1.26), no gene assigned.
- NADP + tetrahydrodipicolinate <=> NADPH + H+ + Dihydrodipicolinate in the cytosol. 2,3,4,5-Tetrahydrodipicolinate:NADP+ oxidoreductase (EC 1.3.1.26), no gene assigned.

Subsystem: Lysine biosynthesis